Cardiolipin Biosynthesis CL(22:5(4Z,7Z,10Z,13Z,16Z)/22:5(7Z,10Z,13Z,16Z,19Z)/22:6(4Z,7Z,10Z,13Z,16Z,19Z)/16:1(9Z)) (SMP0030010, PW030888)

Organism: Homo sapiens
Category: Metabolic

Description:
Cardiolipin (CL) is an important component of the inner mitochondrial membrane where it constitutes about 20% of the total lipid composition. It is essential for the optimal function of numerous enzymes that are involved in mitochondrial energy metabolism. (Wikipedia) Cardiolipin biosynthesis occurs mainly in the mitochondria, but there also exists an alternative synthesis route for CDP-diacylglycerol that takes place in the endoplasmic reticulum. This second route may supplement this pathway. All membrane-localized enzymes are coloured dark green in the image. First, dihydroxyacetone phosphate (or glycerone phosphate) from glycolysis is used by the cytosolic enzyme glycerol-3-phosphate dehydrogenase [NAD(+)] to synthesize sn-glycerol 3-phosphate. Second, the mitochondrial outer membrane enzyme glycerol-3-phosphate acyltransferase esterifies an acyl-group to the sn-1 position of sn-glycerol 3-phosphate to form 1-acyl-sn-glycerol 3-phosphate (lysophosphatidic acid or LPA). Third, the enzyme 1-acyl-sn-glycerol-3-phosphate acyltransferase converts LPA into phosphatidic acid (PA or 1,2-diacyl-sn-glycerol 3-phosphate) by esterifying an acyl-group to the sn-2 position of the glycerol backbone. PA is then transferred to the inner mitochondrial membrane to continue cardiolipin synthesis. Fourth, magnesium-dependent phosphatidate cytidylyltransferase catalyzes the conversion of PA into CDP-diacylglycerol. Fifth, CDP-diacylglycerol--glycerol-3-phosphate 3-phosphatidyltransferase synthesizes phosphatidylglycerophosphate (PGP). Sixth, phosphatidylglycerophosphatase and protein-tyrosine phosphatase dephosphorylates PGP to form phosphatidylglycerol (PG). Last, cardiolipin synthase catalyzes the synthesis of cardiolipin by transferring a phosphatidyl group from a second CDP-diacylglycerol to PG. It requires a divalent metal cation cofactor.

Reactions:
1. NADH + Dihydroxyacetone phosphate + Hydrogen Ion => NAD + Glycerol 3-phosphate; catalysed by Glycerol-3-phosphate dehydrogenase [NAD(+)], cytoplasmic (GPD1)
2. Osbondoyl-CoA + Glycerol 3-phosphate => Coenzyme A + LPA(22:5(4Z,7Z,10Z,13Z,16Z)/0:0); catalysed by Glycerol-3-phosphate acyltransferase 1, mitochondrial (GPAM)
3. Clupanodonoyl-CoA + LPA(22:5(4Z,7Z,10Z,13Z,16Z)/0:0) => Coenzyme A + PA(22:5(4Z,7Z,10Z,13Z,16Z)/22:5(7Z,10Z,13Z,16Z,19Z)); catalysed by 1-acyl-sn-glycerol-3-phosphate acyltransferase epsilon (AGPAT5)
4. Cytidine triphosphate + PA(22:5(4Z,7Z,10Z,13Z,16Z)/22:5(7Z,10Z,13Z,16Z,19Z)) => Pyrophosphate + CDP-DG(22:5(4Z,7Z,10Z,13Z,16Z)/22:5(7Z,10Z,13Z,16Z,19Z)); catalysed by Phosphatidate cytidylyltransferase 2 (CDS2); EC 2.7.7.41
5. CDP-DG(22:5(4Z,7Z,10Z,13Z,16Z)/22:5(7Z,10Z,13Z,16Z,19Z)) + Glycerol 3-phosphate => Cytidine monophosphate + PGP(22:5(4Z,7Z,10Z,13Z,16Z)/22:5(7Z,10Z,13Z,16Z,19Z)); catalysed by CDP-diacylglycerol--glycerol-3-phosphate 3-phosphatidyltransferase, mitochondrial (PGS1); EC 2.7.8.5
6. Water + PGP(22:5(4Z,7Z,10Z,13Z,16Z)/22:5(7Z,10Z,13Z,16Z,19Z)) => Phosphate + PG(22:5(4Z,7Z,10Z,13Z,16Z)/22:5(7Z,10Z,13Z,16Z,19Z)); catalysed by Phosphatidylglycerophosphatase and protein-tyrosine phosphatase 1 (PTPMT1)
7. PG(22:5(4Z,7Z,10Z,13Z,16Z)/22:5(7Z,10Z,13Z,16Z,19Z)) + CDP-DG(22:6(4Z,7Z,10Z,13Z,16Z,19Z)/16:1(9Z)) => Cytidine monophosphate + CL(22:5(4Z,7Z,10Z,13Z,16Z)/22:5(7Z,10Z,13Z,16Z,19Z)/22:6(4Z,7Z,10Z,13Z,16Z,19Z)/16:1(9Z)); catalysed by Cardiolipin synthase (CRLS1)

Linked pathways:
Glycolysis via Dihydroxyacetone phosphate

Proteins:
Phosphatidate cytidylyltransferase 2 (CDS2, O95674); Cardiolipin synthase (CRLS1, Q9UJA2); CDP-diacylglycerol--glycerol-3-phosphate 3-phosphatidyltransferase, mitochondrial (PGS1, Q32NB8); Glycerol-3-phosphate acyltransferase 1, mitochondrial (GPAM, Q9HCL2); Glycerol-3-phosphate dehydrogenase [NAD(+)], cytoplasmic (GPD1, P21695); Phosphatidylglycerophosphatase and protein-tyrosine phosphatase 1 (PTPMT1, Q8WUK0); 1-acyl-sn-glycerol-3-phosphate acyltransferase epsilon (AGPAT5, Q9NUQ2)

Metabolites:
CDP-DG(22:5(4Z,7Z,10Z,13Z,16Z)/22:5(7Z,10Z,13Z,16Z,19Z)); CDP-DG(22:6(4Z,7Z,10Z,13Z,16Z,19Z)/16:1(9Z)); CL(22:5(4Z,7Z,10Z,13Z,16Z)/22:5(7Z,10Z,13Z,16Z,19Z)/22:6(4Z,7Z,10Z,13Z,16Z,19Z)/16:1(9Z)); Clupanodonoyl-CoA; Coenzyme A; Cytidine monophosphate; Cytidine triphosphate; Dihydroxyacetone phosphate; Glycerol 3-phosphate; Hydrogen Ion; LPA(22:5(4Z,7Z,10Z,13Z,16Z)/0:0); NAD; NADH; Osbondoyl-CoA; PA(22:5(4Z,7Z,10Z,13Z,16Z)/22:5(7Z,10Z,13Z,16Z,19Z)); PG(22:5(4Z,7Z,10Z,13Z,16Z)/22:5(7Z,10Z,13Z,16Z,19Z)); PGP(22:5(4Z,7Z,10Z,13Z,16Z)/22:5(7Z,10Z,13Z,16Z,19Z)); Phosphate; Pyrophosphate; Water

References:
PMID 16678169, PMID 21173190, PMID 22409430, PMID 18238778, PMID 16460752, PMID 24549054, PMID 7772607, PMID 14702039, PMID 17974005